NT5005 (franciscozorrilla/melanie_screen_GEMs): Transport, Inner Membrane (part 1 of 2)
Organism: an organism or community that the file does not name
147 reactions and 66 genes.
The model file names no subsystems; reactions are grouped by the subsystem or pathway that their identifiers have in BiGG, VMH, KEGG or MetaCyc, so a group may be only a fragment of its pathway.

1. 1,2 diacylglycerol transport via flipping (periplasm to cytoplasm, n-C14:0) (12DGR140tipp)
   1,2-Diacyl-sn-glycerol (ditetradecanoyl, n-C14:0) [periplasm] -> 1,2-Diacyl-sn-glycerol (ditetradecanoyl, n-C14:0) [cytosol]

2. 1,2 diacylglycerol transport via flipping (periplasm to cytoplasm, n-C14:1) (12DGR141tipp)
   1,2-Diacyl-sn-glycerol (ditetradec-7-enoyl, n-C14:1) [periplasm] -> 1,2-Diacyl-sn-glycerol (ditetradec-7-enoyl, n-C14:1) [cytosol]

3. 1,2 diacylglycerol transport via flipping (periplasm to cytoplasm, n-C18:0) (12DGR180tipp)
   1,2-Diacyl-sn-glycerol (dioctadecanoyl, n-C18:0) [periplasm] -> 1,2-Diacyl-sn-glycerol (dioctadecanoyl, n-C18:0) [cytosol]

4. 1,2 diacylglycerol transport via flipping (periplasm to cytoplasm, n-C18:1) (12DGR181tipp)
   1,2-Diacyl-sn-glycerol (dioctadec-11-enoyl, n-C18:1) [periplasm] -> 1,2-Diacyl-sn-glycerol (dioctadec-11-enoyl, n-C18:1) [cytosol]

5. 2-Acyl-sn-glycero-3-phosphatidate (n-C12:0) transporter via facilitated diffusion (periplasm) (2AGPA120tipp)
   2-dodecanoyl-sn-glycerol 3-phosphate [periplasm] -> 2-dodecanoyl-sn-glycerol 3-phosphate [cytosol]

6. 2-Acyl-sn-glycero-3-phosphatidate (n-C14:0) transporter via facilitated diffusion (periplasm) (2AGPA140tipp)
   2-tetradecanoyl-sn-glycerol 3-phosphate [periplasm] -> 2-tetradecanoyl-sn-glycerol 3-phosphate [cytosol]

7. 2-Acyl-sn-glycero-3-phosphatidate (n-C16:0) transporter via facilitated diffusion (periplasm) (2AGPA160tipp)
   2-hexadecanoyl-sn-glycerol 3-phosphate [periplasm] -> 2-hexadecanoyl-sn-glycerol 3-phosphate [cytosol]

8. 2-Acyl-sn-glycero-3-phosphatidate (n-C16:1) transporter via facilitated diffusion (periplasm) (2AGPA161tipp)
   2-hexadec-9-enoyl-sn-glycerol 3-phosphate [periplasm] -> 2-hexadec-9-enoyl-sn-glycerol 3-phosphate [cytosol]

9. 2-Acyl-sn-glycero-3-phosphatidate (n-C18:0) transporter via facilitated diffusion (periplasm) (2AGPA180tipp)
   2-octadecanoyl-sn-glycerol 3-phosphate [periplasm] -> 2-octadecanoyl-sn-glycerol 3-phosphate [cytosol]

10. 2-Acyl-sn-glycero-3-phosphatidate (n-C18:1) transporter via facilitated diffusion (periplasm) (2AGPA181tipp)
   2-octadec-11-enoyl-sn-glycerol 3-phosphate [periplasm] -> 2-octadec-11-enoyl-sn-glycerol 3-phosphate [cytosol]

11. 2-Acyl-sn-glycero-3-phosphoethanolamine (n-C12:0) transporter via facilitated diffusion (periplasm) (2AGPE120tipp)
   2-Acyl-sn-glycero-3-phosphoethanolamine (n-C12:0) [periplasm] -> 2-Acyl-sn-glycero-3-phosphoethanolamine (n-C12:0) [cytosol]

12. 2-Acyl-sn-glycero-3-phosphoethanolamine (n-C14:0) transporter via facilitated diffusion (periplasm) (2AGPE140tipp)
   2-Acyl-sn-glycero-3-phosphoethanolamine (n-C14:0) [periplasm] -> 2-Acyl-sn-glycero-3-phosphoethanolamine (n-C14:0) [cytosol]

13. 2-Acyl-sn-glycero-3-phosphoethanolamine (n-C14:1) transporter via facilitated diffusion (periplasm) (2AGPE141tipp)
   2-Acyl-sn-glycero-3-phosphoethanolamine (n-C14:1) [periplasm] -> 2-Acyl-sn-glycero-3-phosphoethanolamine (n-C14:1) [cytosol]

14. 2-Acyl-sn-glycero-3-phosphoethanolamine (n-C16:0) transporter via facilitated diffusion (periplasm) (2AGPE160tipp)
   2-Acyl-sn-glycero-3-phosphoethanolamine (n-C16:0) [periplasm] -> 2-Acyl-sn-glycero-3-phosphoethanolamine (n-C16:0) [cytosol]

15. 2-Acyl-sn-glycero-3-phosphoethanolamine (n-C16:1) transporter via facilitated diffusion (periplasm) (2AGPE161tipp)
   2-Acyl-sn-glycero-3-phosphoethanolamine (n-C16:1) [periplasm] -> 2-Acyl-sn-glycero-3-phosphoethanolamine (n-C16:1) [cytosol]

16. 2-Acyl-sn-glycero-3-phosphoethanolamine (n-C18:0) transporter via facilitated diffusion (periplasm) (2AGPE180tipp)
   2-Acyl-sn-glycero-3-phosphoethanolamine (n-C18:0) [periplasm] -> 2-Acyl-sn-glycero-3-phosphoethanolamine (n-C18:0) [cytosol]

17. 2-Acyl-sn-glycero-3-phosphoethanolamine (n-C18:1) transporter via facilitated diffusion (periplasm) (2AGPE181tipp)
   2-Acyl-sn-glycero-3-phosphoethanolamine (n-C18:1) [periplasm] -> 2-Acyl-sn-glycero-3-phosphoethanolamine (n-C18:1) [cytosol]

18. 2-Acyl-sn-glycero-3-phosphoglycerol (n-C12:0) transporter via facilitated diffusion (periplasm) (2AGPG120tipp)
   2-Acyl-sn-glycero-3-phosphoglycerol (n-C12:0) [periplasm] -> 2-Acyl-sn-glycero-3-phosphoglycerol (n-C12:0) [cytosol]

19. 2-Acyl-sn-glycero-3-phosphoglycerol (n-C14:1) transporter via facilitated diffusion (periplasm) (2AGPG141tipp)
   2-Acyl-sn-glycero-3-phosphoglycerol (n-C14:1) [periplasm] -> 2-Acyl-sn-glycero-3-phosphoglycerol (n-C14:1) [cytosol]

20. 2-Acyl-sn-glycero-3-phosphoglycerol (n-C16:1) transporter via facilitated diffusion (periplasm) (2AGPG161tipp)
   2-Acyl-sn-glycero-3-phosphoglycerol (n-C16:1) [periplasm] -> 2-Acyl-sn-glycero-3-phosphoglycerol (n-C16:1) [cytosol]

21. 2-Acyl-sn-glycero-3-phosphoglycerol (n-C18:0) transporter via facilitated diffusion (periplasm) (2AGPG180tipp)
   2-Acyl-sn-glycero-3-phosphoglycerol (n-C18:0) [periplasm] -> 2-Acyl-sn-glycero-3-phosphoglycerol (n-C18:0) [cytosol]

22. 2-Acyl-sn-glycero-3-phosphoglycerol (n-C18:1) transporter via facilitated diffusion (periplasm) (2AGPG181tipp)
   2-Acyl-sn-glycero-3-phosphoglycerol (n-C18:1) [periplasm] -> 2-Acyl-sn-glycero-3-phosphoglycerol (n-C18:1) [cytosol]

23. 5-Methylthio-D-ribose transport via proton symport (periplasm) (5MTRtpp)
   5-Methylthio-D-ribose [cytosol] + H+ [cytosol] -> 5-Methylthio-D-ribose [periplasm] + H+ [periplasm]

24. N-Acetyl-D-glucosamine transport via PEP:Pyr PTS  (periplasm) (ACGAptspp)
   Phosphoenolpyruvate [cytosol] + N-Acetyl-D-glucosamine [periplasm] -> N-Acetyl-D-glucosamine 6-phosphate [cytosol] + Pyruvate [cytosol]
   Genes: NZ_CP022413_2_1021 or (NZ_CP022413_2_1021 and NZ_CP022413_2_1022) or (NZ_CP022413_2_1021 and NZ_CP022413_2_1025)

25. N-acetyl-D-mannosamine transport via PTS  (periplasm) (ACMANAptspp)
   Phosphoenolpyruvate [cytosol] + N-Acetyl-D-mannosamine [periplasm] -> N-Acetyl-D-mannosamine 6-phosphate [cytosol] + Pyruvate [cytosol]
   Genes: NZ_CP022413_2_1021 or (NZ_CP022413_2_1021 and NZ_CP022413_2_1022)

26. Adenine transport via proton symport (reversible) (periplasm) (ADEt2rpp)
   Adenine [periplasm] + H+ [periplasm] <-> Adenine [cytosol] + H+ [cytosol]
   Genes: NZ_CP022413_2_2782

27. L-alanine transport via ABC system (periplasm) (ALAabcpp)
   ATP [cytosol] + H2O [cytosol] + L-Alanine [periplasm] -> ADP [cytosol] + L-Alanine [cytosol] + H+ [cytosol] + Phosphate [cytosol]
   Genes: NZ_CP022413_2_1440

28. D-alanyl-D-alanine (DalaDala) transport via ABC system (periplasm) (ALAALAabcpp)
   ATP [cytosol] + H2O [cytosol] + D-Alanyl-D-alanine [periplasm] -> ADP [cytosol] + D-Alanyl-D-alanine [cytosol] + H+ [cytosol] + Phosphate [cytosol]
   Genes: NZ_CP022413_2_2018 or NZ_CP022413_2_2787 or (NZ_CP022413_2_2787 and NZ_CP022413_2_879) or (NZ_CP022413_2_876 and NZ_CP022413_2_878)

29. Arbutin transport via PEP:Pyr PTS (periplasm) (ARBTptspp)
   Phosphoenolpyruvate [cytosol] + Arbutin [periplasm] -> Arbutin 6-phosphate [cytosol] + Pyruvate [cytosol]
   Genes: (NZ_CP022413_2_1021 and NZ_CP022413_2_1022) or (NZ_CP022413_2_1021 and NZ_CP022413_2_1022 and NZ_CP022413_2_1024)

30. L-asparagine reversible transport via proton symport (periplasm) (ASNt2rpp)
   L-Asparagine [periplasm] + H+ [periplasm] <-> L-Asparagine [cytosol] + H+ [cytosol]

31. L-aspartate transport via ABC system (periplasm) (ASPabcpp), EC 3.6.3.21
   ATP [cytosol] + H2O [cytosol] + L-Aspartate [periplasm] -> ADP [cytosol] + L-Aspartate [cytosol] + H+ [cytosol] + Phosphate [cytosol]
   Genes: NZ_CP022413_2_2172

32. Cellobiose transport via PEPPyr PTS (CELBpts)
   Phosphoenolpyruvate [cytosol] + Cellobiose [extracellular space] -> Pyruvate [cytosol] + 6pgg c [cytosol]
   Genes: NZ_CP022413_2_1022 and NZ_CP022413_2_2486

33. L-Cysteinylglycine (Cys-Gly) transport via ABC system (periplasm) (CGLYabcpp)
   ATP [cytosol] + H2O [cytosol] + Cys-Gly [periplasm] -> ADP [cytosol] + Cys-Gly [cytosol] + H+ [cytosol] + Phosphate [cytosol]
   Genes: NZ_CP022413_2_2018 or (NZ_CP022413_2_876 and NZ_CP022413_2_878)

34. Choline transport via ABC system (periplasm) (CHLabcpp)
   ATP [cytosol] + H2O [cytosol] + Choline [periplasm] -> ADP [cytosol] + Choline [cytosol] + H+ [cytosol] + Phosphate [cytosol]
   Genes: NZ_CP022413_2_1907

35. Choline transport via proton symport (periplasm) (CHLt2pp)
   Choline [periplasm] + H+ [periplasm] -> Choline [cytosol] + H+ [cytosol]
   Genes: NZ_CP022413_2_885

36. CO2 transporter via diffusion (periplasm) (CO2tpp)
   CO2 [periplasm] <-> CO2 [cytosol]
   Genes: none (spontaneous)

37. L-carnitine outward transport (H+ antiport) (CRNt2rpp)
   L-Carnitine [periplasm] + H+ [periplasm] <-> L-Carnitine [cytosol] + H+ [cytosol]

38. Carnitine/butyrobetaine antiporter (periplasm) (CRNt7pp)
   Gamma-butyrobetaine [cytosol] + L-Carnitine [periplasm] -> L-Carnitine [cytosol] + Gamma-butyrobetaine [periplasm]

39. Copper transport via ABC system (periplasm) (CUabcpp), EC 3.6.3.4
   ATP [cytosol] + H2O [cytosol] + Cu2+ [periplasm] -> ADP [cytosol] + Cu2+ [cytosol] + H+ [cytosol] + Phosphate [cytosol]
   Genes: NZ_CP022413_2_1043

40. D-alanine transport in via proton symport (periplasm) (DALAt2pp)
   D-Alanine [periplasm] + H+ [periplasm] -> D-Alanine [cytosol] + H+ [cytosol]

41. D-arabinose transport via proton antiport (periplasm) (DARBt3ipp)
   H+ [periplasm] + D Arabinose [cytosol] -> H+ [cytosol] + D Arabinose [periplasm]
   Genes: NZ_CP022413_2_470

42. Formaldehyde transport via diffusion (periplasm) (FALDtpp)
   Formaldehyde [periplasm] <-> Formaldehyde [cytosol]
   Genes: none (spontaneous)

43. Iron (III) transport via ABC system (GTP) (periplasm) (FE3Gabcpp)
   GTP [cytosol] + H2O [cytosol] + Fe3+ [periplasm] -> Fe3+ [cytosol] + GDP [cytosol] + H+ [cytosol] + Phosphate [cytosol]
   Genes: NZ_CP022413_2_933

44. Enterochelin transport2 via ABC system periplasm (FEENTER2tpp)
   ATP [cytosol] + Enterochelin [cytosol] + H2O [cytosol] -> ADP [cytosol] + H+ [cytosol] + Phosphate [cytosol] + Enterochelin [periplasm]

45. Ferrioxamine B fe transport via ABC system periplasm (FEROXBFEabcpp)
   ATP [cytosol] + H2O [cytosol] + Ferrioxamine-B-fe [periplasm] -> ADP [cytosol] + H+ [cytosol] + Phosphate [cytosol] + Ferrioxamine-B-fe [cytosol]

46. Ferrioxamine B facilitated transport periplasm (FEROXBtpp)
   Ferrioxamine-B [periplasm] <-> Ferrioxamine-B [cytosol]

47. Fructose transport via PEP:Pyr PTS (f6p generating) (periplasm) (FRUpts2pp)
   Phosphoenolpyruvate [cytosol] + D-Fructose [periplasm] -> D-Fructose 6-phosphate [cytosol] + Pyruvate [cytosol]
   Genes: NZ_CP022413_2_1021 or (NZ_CP022413_2_1021 and NZ_CP022413_2_1022)

48. D-fructose transport via PEP:Pyr PTS (periplasm) (FRUptspp)
   Phosphoenolpyruvate [cytosol] + D-Fructose [periplasm] -> D-Fructose 1-phosphate [cytosol] + Pyruvate [cytosol]
   Genes: NZ_CP022413_2_1021 or (NZ_CP022413_2_1021 and NZ_CP022413_2_1022) or (NZ_CP022413_2_1021 and NZ_CP022413_2_1022 and NZ_CP022413_2_784)

49. Sn-glycerol-3-phosphocholine transport via ABC system (periplasm) (G3PCabcpp)
   ATP [cytosol] + H2O [cytosol] + Sn-Glycero-3-phosphocholine [periplasm] -> ADP [cytosol] + Sn-Glycero-3-phosphocholine [cytosol] + H+ [cytosol] + Phosphate [cytosol]
   Genes: (NZ_CP022413_2_2924 and NZ_CP022413_2_50) or (NZ_CP022413_2_50 and NZ_CP022413_2_51) or (NZ_CP022413_2_2924 and NZ_CP022413_2_49 and NZ_CP022413_2_50)

50. Sn-glycerol-3-phosphoethanolamine transport via ABC system (periplasm) (G3PEabcpp)
   ATP [cytosol] + H2O [cytosol] + Sn-Glycero-3-phosphoethanolamine [periplasm] -> ADP [cytosol] + Sn-Glycero-3-phosphoethanolamine [cytosol] + H+ [cytosol] + Phosphate [cytosol]
   Genes: (NZ_CP022413_2_2924 and NZ_CP022413_2_50) or (NZ_CP022413_2_50 and NZ_CP022413_2_51) or (NZ_CP022413_2_2924 and NZ_CP022413_2_49 and NZ_CP022413_2_50)

51. Sn-glycerol-3-phosphoglycerol transport via ABC system (periplasm) (G3PGabcpp)
   ATP [cytosol] + H2O [cytosol] + Glycerophosphoglycerol [periplasm] -> ADP [cytosol] + Glycerophosphoglycerol [cytosol] + H+ [cytosol] + Phosphate [cytosol]
   Genes: (NZ_CP022413_2_2924 and NZ_CP022413_2_50) or (NZ_CP022413_2_50 and NZ_CP022413_2_51) or (NZ_CP022413_2_2924 and NZ_CP022413_2_49 and NZ_CP022413_2_50)

52. Sn-glycerol-3-phosphoethanolamine transport via ABC system (periplasm) (G3PIabcpp)
   ATP [cytosol] + H2O [cytosol] + Sn-Glycero-3-phospho-1-inositol [periplasm] -> ADP [cytosol] + Sn-Glycero-3-phospho-1-inositol [cytosol] + H+ [cytosol] + Phosphate [cytosol]
   Genes: (NZ_CP022413_2_2924 and NZ_CP022413_2_50) or (NZ_CP022413_2_50 and NZ_CP022413_2_51) or (NZ_CP022413_2_2924 and NZ_CP022413_2_49 and NZ_CP022413_2_50)

53. Sn-glycerol-3-phosphoserine transport via ABC system (periplasm) (G3PSabcpp)
   ATP [cytosol] + H2O [cytosol] + Glycerophosphoserine [periplasm] -> ADP [cytosol] + Glycerophosphoserine [cytosol] + H+ [cytosol] + Phosphate [cytosol]
   Genes: (NZ_CP022413_2_2924 and NZ_CP022413_2_50) or (NZ_CP022413_2_50 and NZ_CP022413_2_51) or (NZ_CP022413_2_2924 and NZ_CP022413_2_49 and NZ_CP022413_2_50)

54. D-galactose transport via ABC system (periplasm) (GALabcpp), EC 3.6.3.17
   ATP [cytosol] + H2O [cytosol] + D-Galactose [periplasm] -> ADP [cytosol] + D-Galactose [cytosol] + H+ [cytosol] + Phosphate [cytosol]
   Genes: NZ_CP022413_2_1713 or NZ_CP022413_2_824 or (NZ_CP022413_2_1713 and NZ_CP022413_2_824) or (NZ_CP022413_2_2649 and NZ_CP022413_2_2653) or (NZ_CP022413_2_2653 and NZ_CP022413_2_2654) or (NZ_CP022413_2_2726 and NZ_CP022413_2_824) or (NZ_CP022413_2_2649 and NZ_CP022413_2_2653 and NZ_CP022413_2_2654)

55. D-glucose transport via ABC system (periplasm) (GLCabcpp), EC 3.6.3.17
   ATP [cytosol] + H2O [cytosol] + D-Glucose [periplasm] -> ADP [cytosol] + D-Glucose [cytosol] + H+ [cytosol] + Phosphate [cytosol]
   Genes: (NZ_CP022413_2_2649 and NZ_CP022413_2_2653) or (NZ_CP022413_2_2653 and NZ_CP022413_2_2654) or (NZ_CP022413_2_472 and NZ_CP022413_2_49) or (NZ_CP022413_2_2649 and NZ_CP022413_2_2653 and NZ_CP022413_2_2654)

56. D-glucose transport via PEP:Pyr PTS (periplasm) (GLCptspp)
   Phosphoenolpyruvate [cytosol] + D-Glucose [periplasm] -> D-Glucose 6-phosphate [cytosol] + Pyruvate [cytosol]
   Genes: NZ_CP022413_2_1021 or (NZ_CP022413_2_1021 and NZ_CP022413_2_1022)

57. L-glutamine transport via ABC system (periplasm) (GLNabcpp), EC 3.6.3.21
   ATP [cytosol] + H2O [cytosol] + L-Glutamine [periplasm] -> ADP [cytosol] + L-Glutamine [cytosol] + H+ [cytosol] + Phosphate [cytosol]
   Genes: NZ_CP022413_2_1440 or (NZ_CP022413_2_2030 and NZ_CP022413_2_400)

58. L-glutamate transport via ABC system (periplasm) (GLUabcpp), EC 3.6.3.21
   ATP [cytosol] + H2O [cytosol] + L-Glutamate [periplasm] -> ADP [cytosol] + L-Glutamate [cytosol] + H+ [cytosol] + Phosphate [cytosol]
   Genes: NZ_CP022413_2_2172

59. Glycine betaine transport via ABC system (periplasm) (GLYBabcpp)
   ATP [cytosol] + H2O [cytosol] + Glycine betaine [periplasm] -> ADP [cytosol] + Glycine betaine [cytosol] + H+ [cytosol] + Phosphate [cytosol]
   Genes: NZ_CP022413_2_1907

60. Sn-Glycerol 2-phosphate transport via ABC system (periplasm) (GLYC2Pabcpp)
   ATP [cytosol] + H2O [cytosol] + Glycerol 2-phosphate [periplasm] -> ADP [cytosol] + Glycerol 2-phosphate [cytosol] + H+ [cytosol] + Phosphate [cytosol]
   Genes: (NZ_CP022413_2_2924 and NZ_CP022413_2_50) or (NZ_CP022413_2_50 and NZ_CP022413_2_51)

61. Sn-Glycerol 3-phosphate transport via ABC system (periplasm) (GLYC3Pabcpp), EC 3.6.3.20
   ATP [cytosol] + H2O [cytosol] + Glycerol 3-phosphate [periplasm] -> ADP [cytosol] + Glycerol 3-phosphate [cytosol] + H+ [cytosol] + Phosphate [cytosol]
   Genes: (NZ_CP022413_2_2924 and NZ_CP022413_2_50) or (NZ_CP022413_2_50 and NZ_CP022413_2_51) or (NZ_CP022413_2_2924 and NZ_CP022413_2_49 and NZ_CP022413_2_50)

62. Glycerol transport via channel (periplasm) (GLYCtpp)
   Glycerol [cytosol] <-> Glycerol [periplasm]
   Genes: none (spontaneous)

63. H2O transport via diffusion (periplasm) (H2Otpp)
   H2O [periplasm] <-> H2O [cytosol]
   Genes: none (spontaneous)

64. Hydrogen transport diffusion (periplasm) (H2tpp)
   H2 [periplasm] <-> H2 [cytosol]
   Genes: none (spontaneous)

65. L-histidine transport via ABC system (periplasm) (HISabcpp), EC 3.6.3.21
   ATP [cytosol] + H2O [cytosol] + L-Histidine [periplasm] -> ADP [cytosol] + H+ [cytosol] + L-Histidine [cytosol] + Phosphate [cytosol]
   Genes: NZ_CP022413_2_1440 or NZ_CP022413_2_776 or (NZ_CP022413_2_2030 and NZ_CP022413_2_2225) or (NZ_CP022413_2_2030 and NZ_CP022413_2_776)

66. L-histidine reversible transport via proton symport (periplasm) (HISt2rpp)
   H+ [periplasm] + L-Histidine [periplasm] <-> H+ [cytosol] + L-Histidine [cytosol]

67. L-isoleucine transport via ABC system (periplasm) (ILEabcpp)
   ATP [cytosol] + H2O [cytosol] + L-Isoleucine [periplasm] -> ADP [cytosol] + H+ [cytosol] + L-Isoleucine [cytosol] + Phosphate [cytosol]
   Genes: NZ_CP022413_2_1661 or NZ_CP022413_2_776

68. L-isoleucine reversible transport via proton symport (periplasm) (ILEt2rpp)
   H+ [periplasm] + L-Isoleucine [periplasm] <-> H+ [cytosol] + L-Isoleucine [cytosol]

69. KDO(2)-lipid IV A transport via ABC system (periplasm) (K2L4Aabcpp)
   ATP [cytosol] + H2O [cytosol] + KDO(2)-lipid IV(A) [cytosol] -> ADP [cytosol] + H+ [cytosol] + Phosphate [cytosol] + KDO(2)-lipid IV(A) [periplasm]
   Genes: NZ_CP022413_2_2749 or NZ_CP022413_2_338

70. L-alanyl-D-glutamate transport in via proton symport (periplasm) (LALADGLUtpp)
   L-alanine-D-glutamate [periplasm] + H+ [periplasm] -> L-alanine-D-glutamate [cytosol] + H+ [cytosol]

71. L-leucine transport via ABC system (periplasm) (LEUabcpp)
   ATP [cytosol] + H2O [cytosol] + L-Leucine [periplasm] -> ADP [cytosol] + H+ [cytosol] + L-Leucine [cytosol] + Phosphate [cytosol]
   Genes: NZ_CP022413_2_1440 or NZ_CP022413_2_1661 or NZ_CP022413_2_776

72. Maltose transport via ABC system (periplasm) (MALTabcpp), EC 3.6.3.19
   ATP [cytosol] + H2O [cytosol] + Maltose [periplasm] -> ADP [cytosol] + H+ [cytosol] + Maltose [cytosol] + Phosphate [cytosol]
   Genes: NZ_CP022413_2_471 or NZ_CP022413_2_624 or (NZ_CP022413_2_471 and NZ_CP022413_2_624)

73. Maltohexaose transport via ABC system (periplasm) (MALTHXabcpp)
   ATP [cytosol] + H2O [cytosol] + Maltohexaose [periplasm] -> ADP [cytosol] + H+ [cytosol] + Maltohexaose [cytosol] + Phosphate [cytosol]
   Genes: NZ_CP022413_2_471 or NZ_CP022413_2_624 or (NZ_CP022413_2_471 and NZ_CP022413_2_624)

74. Maltose transport via PEP:Pyr PTS (periplasm) (MALTptspp)
   Phosphoenolpyruvate [cytosol] + Maltose [periplasm] -> Maltose 6'-phosphate [cytosol] + Pyruvate [cytosol]
   Genes: NZ_CP022413_2_1021 or (NZ_CP022413_2_1021 and NZ_CP022413_2_1022)

75. 2-O-alpha-mannosyl-D-glycerate transport via PEP:Pyr PTS (periplasm) (MANGLYCptspp)
   Phosphoenolpyruvate [cytosol] + 2(alpha-D-Mannosyl)-D-glycerate [periplasm] -> 2(alpha-D-Mannosyl-6-phosphate)-D-glycerate [cytosol] + Pyruvate [cytosol]
   Genes: NZ_CP022413_2_1021 and NZ_CP022413_2_1022

76. Melibiose transport in via antiport (periplasm) (MELIBt3ipp)
   Melibiose [cytosol] + H+ [periplasm] -> H+ [cytosol] + Melibiose [periplasm]

77. Mannitol transport via PEP:Pyr PTS (periplasm) (MNLptspp)
   Phosphoenolpyruvate [cytosol] + D-Mannitol [periplasm] -> D-Mannitol 1-phosphate [cytosol] + Pyruvate [cytosol]
   Genes: NZ_CP022413_2_1021 or (NZ_CP022413_2_1021 and NZ_CP022413_2_1022)

78. Manganese (Mn+2) transport in via proton symport (periplasm) (MNt2pp)
   H+ [periplasm] + Mn2+ [periplasm] -> H+ [cytosol] + Mn2+ [cytosol]
   Genes: NZ_CP022413_2_2904